bin16_IDBA_re-assembly_contigs.fa_assembly.RAST.mdl (vicru93/Community-scale-metabolic-modelling-in-AD): Pentose and glucuronate interconversions
Organism: an organism or community that the file does not name
5 reactions and 6 genes.
The model file names no subsystems; reactions are grouped by the subsystem or pathway that their identifiers have in BiGG, VMH, KEGG or MetaCyc, so a group may be only a fragment of its pathway.

1. ATP:D-ribulose 5-phosphotransferase, EC 2.7.1.16, 2.7.1.47
   ATP + D-Ribulose => ADP + H+ + D-Ribulose5-phosphate  (cytosol)
   Genes: bin16_IDBA_re-assembly_contigs.fa_assembly.RAST.CDS.179 and bin16_IDBA_re-assembly_contigs.fa_assembly.RAST.CDS.179_mRNA

2. ATP:L-ribulose 5-phosphotransferase, EC 2.7.1.16
   ATP + L-Ribulose => ADP + H+ + L-ribulose-5-phosphate  (cytosol)
   Genes: bin16_IDBA_re-assembly_contigs.fa_assembly.RAST.CDS.179 and bin16_IDBA_re-assembly_contigs.fa_assembly.RAST.CDS.179_mRNA

3. ATP:L-xylulose 1-phosphotransferase, EC 2.7.1.5
   ATP + L-Lyxulose => ADP + H+ + L-Xylulose 1-phosphate  (cytosol)
   Genes: bin16_IDBA_re-assembly_contigs.fa_assembly.RAST.CDS.1435_mRNA and bin16_IDBA_re-assembly_contigs.fa_assembly.RAST.CDS.1435

4. L-Arabitol:NADP+ 1-oxidoreductase, EC 1.1.1.21
   NADP + L-Lyxitol <=> NADPH + H+ + L-Arabinose  (cytosol)
   Genes: bin16_IDBA_re-assembly_contigs.fa_assembly.RAST.CDS.1216 and bin16_IDBA_re-assembly_contigs.fa_assembly.RAST.CDS.1216_mRNA

5. UTP:alpha-D-glucose-1-phosphate uridylyltransferase, EC 2.7.7.9
   UTP + Glucose-1-phosphate => PPi + UDP-glucose  (cytosol)

Genes: bin16_IDBA_re-assembly_contigs.fa_assembly.RAST.CDS.179, bin16_IDBA_re-assembly_contigs.fa_assembly.RAST.CDS.179_mRNA, bin16_IDBA_re-assembly_contigs.fa_assembly.RAST.CDS.1435_mRNA, bin16_IDBA_re-assembly_contigs.fa_assembly.RAST.CDS.1435, bin16_IDBA_re-assembly_contigs.fa_assembly.RAST.CDS.1216, bin16_IDBA_re-assembly_contigs.fa_assembly.RAST.CDS.1216_mRNA